One subsystem of GCA_009680455.1 (dienerlab/2026_strain_course), a genome-scale metabolic model of an organism or community that the file does not name: 5 reactions and 1 gene.

1. GTP 7,8-8,9-dihydrolase, EC 3.5.4.16
   H2O + GTP -> 2 H+ + Formate + 7,8-Dihydroneopterin 3'-triphosphate  (cytosol)
   Genes: WKRD01000004_1_188
   KEGG R00424; MetaNetX MNXR100453

2. formamidopyrimidine nucleoside triphosphate amidohydrolase, EC 3.5.4.16
   H2O + Formamidopyrimidine nucleoside triphosphate <-> H+ + Formate + 2,5-Diaminopyrimidine nucleoside triphosphate  (cytosol)
   Genes: WKRD01000004_1_188
   MetaNetX MNXR105382

3. 2,5-Diaminopyrimidine nucleoside triphosphate mutase, EC 3.5.4.16
   2,5-Diaminopyrimidine nucleoside triphosphate <-> 2,5-Diamino-6-(5'-triphosphoryl-3',4'-trihydroxy-2'-oxopentyl)- amino-4-oxopyrimidine  (cytosol)
   Genes: WKRD01000004_1_188
   KEGG R05048; MetaNetX MNXR105383

4. 2-Amino-4-hydroxy-6-(erythro-1,2,3-trihydroxypropyl) dihydropteridine triphosphate hydrolase, EC 3.5.4.16
   2,5-Diamino-6-(5'-triphosphoryl-3',4'-trihydroxy-2'-oxopentyl)- amino-4-oxopyrimidine -> H2O + 7,8-Dihydroneopterin 3'-triphosphate  (cytosol)
   Genes: WKRD01000004_1_188
   KEGG R04639; MetaNetX MNXR105370

5. GTP 8,9-hydrolase, EC 3.5.4.16
   H2O + GTP -> H+ + Formamidopyrimidine nucleoside triphosphate  (cytosol)
   Genes: WKRD01000004_1_188
   MetaNetX MNXR105308

Subsystem: 6-hydroxymethyl-dihydropterin diphosphate biosynthesis IV (Plasmodium)